Aminobenzoate degradation in Lactiplantibacillus plantarum
Subsystem of Lactobacillus plantarum strain MHO2.5 (Tjmoutinho/Lactobacillus), a genome-scale metabolic model of Lactiplantibacillus plantarum. It holds 3 reactions and 2 genes.
The model file names no subsystems; reactions are grouped by the subsystem or pathway that their identifiers have in BiGG, VMH, KEGG or MetaCyc, so a group may be only a fragment of its pathway.

- H2O + Benzamide → NH3 + Benzoate in the cytosol. Acylamide aminohydrolase (EC 3.5.1.4), encoded by 1590_._337_._peg_._3210.
- H2O + DNTP ⇌ H+ + PNP + DETP in the cytosol. rxn03721 (EC 3.1.8.1), encoded by 1590_._337_._peg_._662.
- H2O + Paraoxon ⇌ H+ + PNP + Diethylphosphoric acid in the cytosol. rxn03837 (EC 3.1.8.1), encoded by 1590_._337_._peg_._662.

Genes: 1590_._337_._peg_._3210, 1590_._337_._peg_._662